KBase model GCF_000300005.1: Fatty acid elongation
Organism: Alloalcanivorax dieselolei B5
18 reactions and 29 genes.
The model file names no subsystems; reactions are grouped by the subsystem or pathway that their identifiers have in BiGG, VMH, KEGG or MetaCyc, so a group may be only a fragment of its pathway.

1. (S)-3-Hydroxyhexadecanoyl-CoA:NAD+ oxidoreductase, EC 1.1.1.211, 1.1.1.35
   NAD + (S)-3-Hydroxyhexadecanoyl-CoA <=> NADH + H+ + 3-Oxopalmitoyl-CoA  (cytosol)
   Genes: B5T_RS08160 and B5T_RS14345 and B5T_RS20920 and B5T_RS07430

2. myristoyl-CoA:acetylCoA C-myristoyltransferase, EC 2.3.1.155, 2.3.1.16
   Acetyl-CoA + Myristoyl-CoA <=> CoA + 3-Oxopalmitoyl-CoA  (cytosol)
   Genes: B5T_RS07930 and B5T_RS03310 and B5T_RS20915 and B5T_RS14350 and B5T_RS07425 and B5T_RS06825 and B5T_RS07155 and B5T_RS00545 and B5T_RS16670 and B5T_RS15000

3. Hexanoyl-CoA:acetyl-CoA C-acyltransferase, EC 2.3.1.16
   Acetyl-CoA + Hexanoyl-CoA <=> CoA + 3-Oxooctanoyl-CoA  (cytosol)
   Genes: B5T_RS07930 and B5T_RS03310 and B5T_RS20915 and B5T_RS14350 and B5T_RS07425 and B5T_RS06825 and B5T_RS07155 and B5T_RS00545 and B5T_RS16670 and B5T_RS15000

4. (S)-Hydroxyoctanoyl-CoA:NAD+ oxidoreductase, EC 1.1.1.211, 1.1.1.35
   NAD + (S)-Hydroxyoctanoyl-CoA <=> NADH + H+ + 3-Oxooctanoyl-CoA  (cytosol)
   Genes: B5T_RS08160 and B5T_RS14345 and B5T_RS20920 and B5T_RS07430

5. (S)-Hydroxydecanoyl-CoA hydro-lyase, EC 4.2.1.17, 4.2.1.74
   (S)-Hydroxydecanoyl-CoA <=> H2O + (2E)-Decenoyl-CoA  (cytosol)
   Genes: B5T_RS20955 and B5T_RS15465 and B5T_RS20975 and B5T_RS03465 and B5T_RS17785 and B5T_RS07960 and B5T_RS09260 and B5T_RS00530 and B5T_RS08160 and B5T_RS14240 and B5T_RS06820 and B5T_RS07430 and B5T_RS19605 and B5T_RS08240 and B5T_RS12220

6. (S)-3-Hydroxydodecanoyl-CoA hydro-lyase, EC 4.2.1.17, 4.2.1.74
   (S)-3-Hydroxydodecanoyl-CoA <=> H2O + (2E)-Dodecenoyl-CoA  (cytosol)
   Genes: B5T_RS20955 and B5T_RS15465 and B5T_RS20975 and B5T_RS03465 and B5T_RS17785 and B5T_RS07960 and B5T_RS09260 and B5T_RS00530 and B5T_RS14240 and B5T_RS08160 and B5T_RS06820 and B5T_RS07430 and B5T_RS19605 and B5T_RS08240 and B5T_RS12220

7. (S)-3-Hydroxytetradecanoyl-CoA:NAD+ oxidoreductase, EC 1.1.1.211, 1.1.1.35
   NAD + (S)-3-Hydroxytetradecanoyl-CoA <=> NADH + H+ + 3-Oxotetradecanoyl-CoA  (cytosol)
   Genes: B5T_RS08160 and B5T_RS14345 and B5T_RS20920 and B5T_RS07430

8. Lauroyl-CoA:acetyl-CoA C-acyltransferase, EC 2.3.1.16
   Acetyl-CoA + Lauroyl-CoA <=> CoA + 3-Oxotetradecanoyl-CoA  (cytosol)
   Genes: B5T_RS07930 and B5T_RS03310 and B5T_RS20915 and B5T_RS14350 and B5T_RS07425 and B5T_RS06825 and B5T_RS07155 and B5T_RS00545 and B5T_RS16670 and B5T_RS15000

9. (S)-3-Hydroxyhexadecanoyl-CoA hydro-lyase, EC 4.2.1.17, 4.2.1.74
   (S)-3-Hydroxyhexadecanoyl-CoA <=> H2O + (2E)-Hexadecenoyl-CoA  (cytosol)
   Genes: B5T_RS20955 and B5T_RS15465 and B5T_RS17785 and B5T_RS03465 and B5T_RS20975 and B5T_RS07960 and B5T_RS09260 and B5T_RS00530 and B5T_RS08160 and B5T_RS14240 and B5T_RS06820 and B5T_RS07430 and B5T_RS19605 and B5T_RS08240 and B5T_RS12220

10. (S)-Hydroxydecanoyl-CoA:NAD+ oxidoreductase, EC 1.1.1.211, 1.1.1.35
   NAD + (S)-Hydroxydecanoyl-CoA <=> NADH + H+ + 3-Oxodecanoyl-CoA  (cytosol)
   Genes: B5T_RS08160 and B5T_RS14345 and B5T_RS20920 and B5T_RS07430

11. Octanoyl-CoA:acetyl-CoA C-acyltransferase, EC 2.3.1.16
   Acetyl-CoA + Octanoyl-CoA <=> CoA + 3-Oxodecanoyl-CoA  (cytosol)
   Genes: B5T_RS07930 and B5T_RS03310 and B5T_RS20915 and B5T_RS14350 and B5T_RS07425 and B5T_RS06825 and B5T_RS07155 and B5T_RS00545 and B5T_RS16670 and B5T_RS15000

12. (S)-Hydroxyoctanoyl-CoA hydro-lyase, EC 4.2.1.17, 4.2.1.74
   (S)-Hydroxyoctanoyl-CoA <=> H2O + (2E)-Octenoyl-CoA  (cytosol)
   Genes: B5T_RS20955 and B5T_RS15465 and B5T_RS17785 and B5T_RS20975 and B5T_RS03465 and B5T_RS07960 and B5T_RS09260 and B5T_RS00530 and B5T_RS14240 and B5T_RS08160 and B5T_RS06820 and B5T_RS07430 and B5T_RS19605 and B5T_RS08240 and B5T_RS12220

13. Decanoyl-CoA:acetyl-CoA C-acyltransferase, EC 2.3.1.16
   Acetyl-CoA + Decanoyl-CoA <=> CoA + 3-Oxododecanoyl-CoA  (cytosol)
   Genes: B5T_RS07930 and B5T_RS03310 and B5T_RS20915 and B5T_RS14350 and B5T_RS07425 and B5T_RS06825 and B5T_RS07155 and B5T_RS00545 and B5T_RS16670 and B5T_RS15000

14. (S)-3-Hydroxydodecanoyl-CoA:NAD+ oxidoreductase, EC 1.1.1.211, 1.1.1.35
   NAD + (S)-3-Hydroxydodecanoyl-CoA <=> NADH + H+ + 3-Oxododecanoyl-CoA  (cytosol)
   Genes: B5T_RS08160 and B5T_RS14345 and B5T_RS20920 and B5T_RS07430

15. (S)-Hydroxyhexanoyl-CoA:NAD+ oxidoreductase, EC 1.1.1.211, 1.1.1.35
   NAD + (S)-Hydroxyhexanoyl-CoA <=> NADH + H+ + 3-Oxohexanoyl-CoA  (cytosol)
   Genes: B5T_RS08160 and B5T_RS14345 and B5T_RS20920 and B5T_RS07430

16. butanoyl-CoA:acetyl-CoA C-butanoyltransferase, EC 2.3.1.16, 2.3.1.9
   Acetyl-CoA + Butyryl-CoA <=> CoA + 3-Oxohexanoyl-CoA  (cytosol)
   Genes: (B5T_RS07930 and B5T_RS03310 and B5T_RS20915 and B5T_RS14350 and B5T_RS07425 and B5T_RS06825 and B5T_RS07155 and B5T_RS00545 and B5T_RS16670 and B5T_RS15000) or (B5T_RS07930 and B5T_RS20915 and B5T_RS10160 and B5T_RS14350 and B5T_RS07425 and B5T_RS06825 and B5T_RS08280 and B5T_RS07155 and B5T_RS00545 and B5T_RS16670 and B5T_RS15000)

17. (S)-3-Hydroxytetradecanoyl-CoA hydro-lyase, EC 4.2.1.17, 4.2.1.74
   (S)-3-Hydroxytetradecanoyl-CoA <=> H2O + (2E)-Tetradecenoyl-CoA  (cytosol)
   Genes: B5T_RS20955 and B5T_RS15465 and B5T_RS17785 and B5T_RS20975 and B5T_RS03465 and B5T_RS07960 and B5T_RS09260 and B5T_RS00530 and B5T_RS08160 and B5T_RS14240 and B5T_RS06820 and B5T_RS07430 and B5T_RS19605 and B5T_RS08240 and B5T_RS12220

18. (S)-Hydroxyhexanoyl-CoA hydro-lyase, EC 4.2.1.-, 4.2.1.17, 4.2.1.74
   (S)-Hydroxyhexanoyl-CoA => H2O + (2E)-Hexenoyl-CoA  (cytosol)

Genes: B5T_RS08160, B5T_RS14345, B5T_RS20920, B5T_RS07430, B5T_RS07930, B5T_RS03310, B5T_RS20915, B5T_RS14350, B5T_RS07425, B5T_RS06825, B5T_RS07155, B5T_RS00545, B5T_RS16670, B5T_RS15000, B5T_RS20955, B5T_RS15465, B5T_RS20975, B5T_RS03465, B5T_RS17785, B5T_RS07960, B5T_RS09260, B5T_RS00530, B5T_RS14240, B5T_RS06820, B5T_RS19605, B5T_RS08240, B5T_RS12220, B5T_RS10160, B5T_RS08280